A KEGG organism pathway
Organism: Clostridium sp. MF28 (Prokaryotes > Bacteria > Clostridia > Clostridium)
Genes are placed on KEGG's reference pathway by orthology. The organism may not use every step.
Only part of this genome's gene assignments is listed here.

[Reaction sequence 1 (genes listed for only part of it)]
1) D-Ribulose 5-phosphate + Formaldehyde <=> D-arabino-Hex-3-ulose 6-phosphate (R05338, EC 4.1.2.43). Catalysed by 3-hexulose-6-phosphate synthase: AXY43_11275.
2) D-arabino-Hex-3-ulose 6-phosphate => D-Fructose 6-phosphate. Reaction R05339.
3) D-Fructose 6-phosphate => D-Fructose 1,6-bisphosphate. Reaction R00756.
4) D-Fructose 1,6-bisphosphate <=> D-Glyceraldehyde 3-phosphate. D-Fructose 1,6-bisphosphate <=> Glycerone phosphate + D-Glyceraldehyde 3-phosphate (R01068, EC 4.1.2.13). Catalysed by fructose-bisphosphate aldolase, class II: AXY43_24150.

[Further reactions]
- 2-Phospho-D-glycerate <=> Phosphoenolpyruvate. 2-Phospho-D-glycerate <=> Phosphoenolpyruvate + H2O (R00658, EC 4.2.1.11). Catalysed by enolase 1/2/3: eno (AXY43_01575), eno (AXY43_17805).
- (2R)-O-Phospho-3-sulfolactate => (2R)-3-Sulfolactate. (2R)-O-Phospho-3-sulfolactate + H2O <=> (2R)-3-Sulfolactate + Orthophosphate (R05789, EC 3.1.3.71). Catalysed by 2-phosphosulfolactate phosphatase: AXY43_14390.
- 2-Phospho-D-glycerate <=> 3-Phospho-D-glycerate (R01518, EC 5.4.2.11). Catalysed by 2,3-bisphosphoglycerate-dependent phosphoglycerate mutase: gpmA (AXY43_23435).
- S-(Hydroxymethyl)glutathione => S-Formylglutathione. S-(Hydroxymethyl)glutathione + NAD+ <=> S-Formylglutathione + NADH + H+ (R06983, EC 1.1.1.284). Catalysed by S-(hydroxymethyl)glutathione dehydrogenase / alcohol dehydrogenase: AXY43_22295.

The pathway described above: Methane metabolism - Clostridium sp. MF28
KEGG pathway clom00680
Class: Metabolism > Energy metabolism

[Modules complete in this genome]
- Formaldehyde assimilation, ribulose monophosphate pathway (M00345)
